One subsystem of 220927.3 (emmamglass/ProbioticsAndWomensHealth), a genome-scale metabolic model of Mycobacterium saskatchewanense: 10 reactions and 12 genes.
The model file names no subsystems; reactions are grouped by the subsystem or pathway that their identifiers have in BiGG, VMH, KEGG or MetaCyc, so a group may be only a fragment of its pathway.
Gene identifiers with a prefix, such as mhad:B586_13480, appear to be sequence matches in KEGG and can belong to other species.

reaction | equation | compartment | EC | gene rule | PMID
5-Amino-6-(5-Phosphoribitylamino)Uracil:Nadp+ 1'-Oxidoreductase | 5-Amino-6--5-phosphoribitylaminouracil + NADP <-> NADPH + H+ + 5-Amino-6--5-phosphoribosylaminouracil | cytosol | 1.1.1.193 | mhad:B586_13480 or sco:SCO6058 or mtua:CSH63_04345 | -
5-amino-6-(5-phosphoribitylamino)uracil phosphatase | H2O + 5-Amino-6--5-phosphoribitylaminouracil -> Phosphate + 4--1-D-Ribitylamino-5-aminouracil | cytosol | 3.1.3.-, 3.1.3.104 | erm:EYR00_04730 or thep:DYI95_000730 | -
5-amino-6-(D-ribitylamino)uracil butanedionetransferase | 4--1-D-Ribitylamino-5-aminouracil + 3-4-dihydroxy-2-butanone4-phosphate -> 2 H2O + Phosphate + H+ + 6-7-Dimethyl-8--1-D-ribityllumazine | cytosol | 2.5.1.78 | mmal:CKJ54_14940 | -
6,7-Dimethyl-8-(1-D-ribityl)lumazine:6,7-dimethyl-8-(1-D-ribityl) | 2 6-7-Dimethyl-8--1-D-ribityllumazine + H+ -> 4--1-D-Ribitylamino-5-aminouracil + Riboflavin | cytosol | 2.5.1.9 | mmal:CKJ54_14950 | -
ATP:riboflavin 5'-phosphotransferase | ATP + Riboflavin <-> ADP + FMN | cytosol | 2.7.1.26 | sbr:SY1_23010 or mmal:CKJ54_16480 | -
ATP:FMN adenylyltransferase | ATP + FMN -> PPi + FAD | cytosol | 2.7.7.2 | sbr:SY1_23010 or mmal:CKJ54_16480 or mig:Metig_0700 | -
Fmn Hydrolase | H2O + FMN -> Phosphate + H+ + Riboflavin | cytosol | 3.1.3.-, 3.1.3.102, 3.1.3.2 | erm:EYR00_04730 | -
3,4-Dihydroxy-2-butanone 4-phosphate synthase | D-Ribulose5-phosphate -> 3-4-dihydroxy-2-butanone4-phosphate + Formate + H+ | cytosol | 4.1.99.12 | bsd:BLASA_1441 or mpa:MAP_1140 | -
GTP 7,8-8,9-dihydrolase (diphosphate-forming) | 3 H2O + GTP -> PPi + Formate + 3 H+ + 2,5-Diamino-6-(5'-phosphoribosylamino)-4-pyrimidineone | cytosol | 3.5.4.25 | bsd:BLASA_1441 or mpa:MAP_1140 | -
2,5-Diamino-6-hydroxy-4-(5-phosphoribosylamino)-pyrimidine 2-aminohydrolase | 2,5-Diamino-6-(5'-phosphoribosylamino)-4-pyrimidineone + H2O + H+ -> 5-Amino-6--5-phosphoribosylaminouracil + NH3 | cytosol | 3.5.4.26 | mhad:B586_13480 or mtua:CSH63_04345 | -

Subsystem: Riboflavin metabolism